One subsystem of Thermotoga maritima MSB8 (gregmedlock/community_modeling), a genome-scale metabolic model of Thermotoga maritima MSB8: 6 reactions and 3 genes.

reaction | equation | compartment | EC | gene rule | PMID
4 amino 5 hydroxymethyl 2 methylpyrimidine synthetase | 5-amino-1-(5-phospho-D-ribosyl)imidazole + 2 H+ -> 4-Amino-5-hydroxymethyl-2-methylpyrimidine + Glycolaldehyde + Phosphate | cytosol | - | TM0788 | -
Hydroxymethylpyrimidine kinase (ATP) | 4-Amino-5-hydroxymethyl-2-methylpyrimidine + ATP -> 4-Amino-2-methyl-5-phosphomethylpyrimidine + ADP + H+ | cytosol | 2.7.1.49 | TM0790 | -
Phosphomethylpyrimidine kinase | 4-Amino-2-methyl-5-phosphomethylpyrimidine + ATP -> 2-Methyl-4-amino-5-hydroxymethylpyrimidine diphosphate + ADP | cytosol | 2.7.4.7 | TM0790 | -
Thiamine-phosphate diphosphorylase | 2-Methyl-4-amino-5-hydroxymethylpyrimidine diphosphate + 4-Methyl-5-(2-phosphoethyl)-thiazole + H+ -> Diphosphate + Thiamin monophosphate | cytosol | 2.5.1.3 | - | -
Thiamine-phosphate kinase | ATP + Thiamin monophosphate <-> ADP + Thiamine diphosphate | cytosol | 2.7.4.16 | - | -
Thiazole phosphate synthesis | ATP + L-Cysteine + 1-deoxy-D-xylulose 5-phosphate + L-Tyrosine -> 4-Hydroxy-benzyl alcohol + 4-Methyl-5-(2-phosphoethyl)-thiazole + L-Alanine + AMP + CO2 + H2O + H+ + Diphosphate | cytosol | - | thiH [TM1267] | -

Genes: TM0788, TM0790, thiH

Subsystem: Thiamine Biosynthesis